# RNA degradation - Cupriavidus necator H16
KEGG pathway reh03018
Organism: Cupriavidus necator H16 (Prokaryotes > Bacteria > Betaproteobacteria > Cupriavidus)
The steps and any description are KEGG's general ones. This genome's genes are matched to them by orthology.
Class: Genetic Information Processing > Folding, sorting and degradation

Genes:
ppk1 (H16_A2437): polyphosphate kinase [K00937; EC 2.7.4.1]
ppk2 (H16_B1019): polyphosphate kinase [K00937; EC 2.7.4.1]
pnp (H16_A1045): polyribonucleotide nucleotidyltransferase [K00962; EC 2.7.7.8]
pcnB (H16_A3081): Poly(A) polymerase [K00970; EC 2.7.7.19]
eno (H16_A1188): phosphopyruvate hydratase [K01689; EC 4.2.1.11]
rho (H16_A2395): transcription termination factor Rho [K03628]
cQ (H16_A3495): ATP-dependent DNA helicase [K03654; EC 5.6.2.4]
hfq (H16_A2359): host factor-I protein [K03666]
h16_B2359 (H16_B2359): host factor-I protein [K03666]
dnaK (H16_A3089): molecular chaperone DnaK [K04043]
groEL (H16_A0706): Chaperonin GroEL (HSP60 family) [K04077; EC 5.6.1.7]
groELb (H16_A1997): Chaperonin GroEL (HSP60 family) [K04077; EC 5.6.1.7]
cafA2 (H16_A2580): Ribonuclease G and E [K08300; EC 3.1.26.12]
h16_A3247 (H16_A3247): putative (di)nucleoside polyphosphate hydrolase [K08311; EC 3.6.1.-]
rhlE1 (H16_A0531): ATP-dependent RNA helicase [K11927; EC 5.6.2.7]
rhlE2 (H16_A2717): ATP-dependent helicase, superfamily II DNA and RNA helicase [K11927; EC 5.6.2.7]
vacB (H16_A2349): Exoribonuclease R [K12573; EC 3.1.13.1]
h16_A0997 (H16_A0997): conserved hypothetical protein [K22468; EC 2.7.4.34]
h16_A1212 (H16_A1212): conserved hypothetical protein [K22468; EC 2.7.4.34]
h16_A1271 (H16_A1271): conserved hypothetical protein [K22468; EC 2.7.4.34]
h16_A1979 (H16_A1979): conserved hypothetical protein [K22468; EC 2.7.4.34]
